Cardiolipin Biosynthesis CL(18:3(6Z,9Z,12Z)/18:3(6Z,9Z,12Z)/18:3(9Z,12Z,15Z)/20:4(8Z,11Z,14Z,17Z)) (SMP0085430, PW086448)

Organism: Caenorhabditis elegans
Category: Metabolite Pathway / Metabolic

Description:
Cardiolipin (CL) is an important component of the inner mitochondrial membrane where it constitutes about 20% of the total lipid composition. It is essential for the optimal function of numerous enzymes that are involved in mitochondrial energy metabolism (Wikipedia). Cardiolipin biosynthesis occurs mainly in the mitochondria, but there also exists an alternative synthesis route for CDP-diacylglycerol that takes place in the endoplasmic reticulum. This second route may supplement this pathway. All membrane-localized enzymes are coloured dark green in the image. First, dihydroxyacetone phosphate (or glycerone phosphate) from glycolysis is used by the cytosolic enzyme glycerol-3-phosphate dehydrogenase [NAD(+)] to synthesize sn-glycerol 3-phosphate. Second, the mitochondrial outer membrane enzyme glycerol-3-phosphate acyltransferase esterifies an acyl-group to the sn-1 position of sn-glycerol 3-phosphate to form 1-acyl-sn-glycerol 3-phosphate (lysophosphatidic acid or LPA). Third, the enzyme 1-acyl-sn-glycerol-3-phosphate acyltransferase converts LPA into phosphatidic acid (PA or 1,2-diacyl-sn-glycerol 3-phosphate) by esterifying an acyl-group to the sn-2 position of the glycerol backbone. PA is then transferred to the inner mitochondrial membrane to continue cardiolipin synthesis. Fourth, magnesium-dependent phosphatidate cytidylyltransferase catalyzes the conversion of PA into CDP-diacylglycerol. Fifth, CDP-diacylglycerol--glycerol-3-phosphate 3-phosphatidyltransferase synthesizes phosphatidylglycerophosphate (PGP). Sixth, phosphatidylglycerophosphatase and protein-tyrosine phosphatase dephosphorylates PGP to form phosphatidylglycerol (PG). Last, cardiolipin synthase catalyzes the synthesis of cardiolipin by transferring a phosphatidyl group from a second CDP-diacylglycerol to PG.

Reactions:
1. NADH + Dihydroxyacetone phosphate + Hydrogen Ion => NAD + Glycerol 3-phosphate; catalyst: Glycerol-3-phosphate dehydrogenase [NAD(+)], cytoplasmic (gpdh-2)
2. gamma-Linolenoyl-CoA + Glycerol 3-phosphate => Coenzyme A + LPA(18:3(6Z,9Z,12Z)/0:0); catalyst: Probable glycerol-3-phosphate acyltransferase, mitochondrial (acl-6)
3. LPA(18:3(6Z,9Z,12Z)/0:0) + gamma-Linolenoyl-CoA => Coenzyme A + PA(18:3(6Z,9Z,12Z)/18:3(6Z,9Z,12Z)); catalyst: Putative 1-acyl-sn-glycerol-3-phosphate acyltransferase acl-1 (acl-1)
4. Transport: PA(18:3(6Z,9Z,12Z)/18:3(6Z,9Z,12Z)) [Mitochondrial Outer Membrane] => PA(18:3(6Z,9Z,12Z)/18:3(6Z,9Z,12Z)) [Mitochondrial Inner Membrane]
5. Cytidine triphosphate + PA(18:3(6Z,9Z,12Z)/18:3(6Z,9Z,12Z)) => CDP-DG(18:3(6Z,9Z,12Z)/18:3(6Z,9Z,12Z)) + Pyrophosphate; catalyst: Phosphatidate cytidylyltransferase (cdgs-1); EC 2.7.7.41
6. CDP-DG(18:3(6Z,9Z,12Z)/18:3(6Z,9Z,12Z)) + Glycerol 3-phosphate => Cytidine monophosphate + PGP(18:3(6Z,9Z,12Z)/18:3(6Z,9Z,12Z)); catalyst: CDP-diacylglycerol--glycerol-3-phosphate 3-phosphatidyltransferase (pgs-1); EC 2.7.8.5
7. Water + PGP(18:3(6Z,9Z,12Z)/18:3(6Z,9Z,12Z)) => PG(18:3(6Z,9Z,12Z)/18:3(6Z,9Z,12Z)) + Phosphate; catalyst: Uncharacterized protein (F13D11.3)
8. CDP-DG(18:3(9Z,12Z,15Z)/20:4(8Z,11Z,14Z,17Z)) + PG(18:3(6Z,9Z,12Z)/18:3(6Z,9Z,12Z)) => Cytidine monophosphate + CL(18:3(6Z,9Z,12Z)/18:3(6Z,9Z,12Z)/18:3(9Z,12Z,15Z)/20:4(8Z,11Z,14Z,17Z)); catalyst: Probable cardiolipin synthase (CMP-forming) (crls-1)

Linked pathways:
Glycolysis via Dihydroxyacetone phosphate

Proteins:
Probable glycerol-3-phosphate dehydrogenase 2 (gpdh-2, P34517); Probable cardiolipin synthase (CMP-forming) (crls-1, O01916); Uncharacterized protein (F13D11.3, Q19388); CDP-diacylglycerol--glycerol-3-phosphate 3-phosphatidyltransferase (pgs-1, Q9BL79); Phosphatidate cytidylyltransferase (cdgs-1, P53439); Putative 1-acyl-sn-glycerol-3-phosphate acyltransferase acl-1 (acl-1, Q93841); Probable glycerol-3-phosphate acyltransferase, mitochondrial (acl-6, Q22949)

Metabolites:
CDP-DG(18:3(6Z,9Z,12Z)/18:3(6Z,9Z,12Z)); CDP-DG(18:3(9Z,12Z,15Z)/20:4(8Z,11Z,14Z,17Z)); CL(18:3(6Z,9Z,12Z)/18:3(6Z,9Z,12Z)/18:3(9Z,12Z,15Z)/20:4(8Z,11Z,14Z,17Z)); Coenzyme A; Cytidine monophosphate; Cytidine triphosphate; Dihydroxyacetone phosphate; Glycerol 3-phosphate; Hydrogen Ion; LPA(18:3(6Z,9Z,12Z)/0:0); NAD; NADH; PA(18:3(6Z,9Z,12Z)/18:3(6Z,9Z,12Z)); PG(18:3(6Z,9Z,12Z)/18:3(6Z,9Z,12Z)); PGP(18:3(6Z,9Z,12Z)/18:3(6Z,9Z,12Z)); Phosphate; Pyrophosphate; Water; gamma-Linolenoyl-CoA

References:
PMID 22409430, PMID 28978773, PMID 26121959, PMID 7906398, PMID 9851916, PMID 24449268